One subsystem of EMBL GEMs Bacillus megaterium MSP20 1, a genome-scale metabolic model of Bacillus megaterium MSP20 1: 3 reactions and 8 genes.
The model file names no subsystems; reactions are grouped by the subsystem or pathway that their identifiers have in BiGG, VMH, KEGG or MetaCyc, so a group may be only a fragment of its pathway.

1. Acyl-CoA dehydrogenase (butanoyl-CoA), EC 1.3.99.2
   Crotonoyl-CoA + H+ + NADH -> Butanoyl-CoA + NAD+  (cytosol)
   Genes: WP_026680103.1 or WP_026681602.1 or WP_026681808.1 or WP_026681809.1 or WP_026683171.1

2. Acyl-CoA dehydrogenase (hexanoyl-CoA), EC 1.3.1.44
   H+ + Trans-Hex-2-enoyl-CoA + NADH -> Hexanoyl-CoA (n-C6:0CoA) + NAD+  (cytosol)
   Genes: WP_026681808.1 or WP_026681809.1

3. Fatty acid  CoA ligase  tetradecanoate
   ATP + CoA + Tetradecanoate (n-C14:0) -> AMP + Diphosphate + Tetradecanoyl-CoA (n-C14:0CoA)  (cytosol)
   Genes: WP_026680609.1 or WP_026681389.1 or WP_026683172.1

Subsystem: Fatty Acid Degradation